Path2Models BMID000000140664: Streptomycin biosynthesis
Organism: Thermoproteus tenax (strain ATCC 35583 / NBRC 100435 / JCM 9277 / Kra 1)
7 reactions and 13 genes.
The model assigns no subsystems; reactions are grouped by the KEGG pathway of their KEGG reaction, so a group may be only a fragment of its pathway. Arrows are two-way because the pipeline did not curate directions.

1. ATP:D-glucose 6-phosphotransferase, EC 2.7.1.1, 2.7.1.2
   H(+) + beta-D-glucose 6-phosphate(2-) + ADP ⇌ ATP + D-glucopyranose  (intracellular)
   Genes: TTX_RS00315 [TTX_0060]

2. 1D-myo-inositol-3-phosphate lyase (isomerizing), EC 5.5.1.4
   beta-D-glucose 6-phosphate(2-) ⇌ 1D-myo-inositol 3-phosphate(2-)  (intracellular)
   Genes: TTX_RS07410 [TTX_1543] or MetaCyc_GJSY_1517_MONOMER

3. 1D-myo-Inositol 3-phosphate phosphohydrolase, EC 3.1.3.25
   H2O + 1D-myo-inositol 3-phosphate(2-) ⇌ myo-inositol + phosphate  (intracellular)
   Genes: TTX_RS08280 [TTX_1717]

4. dTDP-6-deoxy-L-talose:NADP+ 4-oxidoreductase, EC 1.1.1.133, 1.1.1.134
   H(+) + dTDP-4-dehydro-6-deoxy-L-mannose(2-) + NADPH ⇌ NADP(+) + dTDP-6-deoxy-beta-L-mannose  (intracellular)
   Genes: TTX_RS06380 [TTX_1334] or MetaCyc_GJSY_1312_MONOMER

5. dTDP-4-dehydro-6-deoxy-D-glucose 3,5-epimerase, EC 5.1.3.13
   dTDP-4-dehydro-6-deoxy-L-mannose(2-) ⇌ dTDP-4-dehydro-6-deoxy-alpha-D-glucose  (intracellular)
   Genes: rfbC [TTX_1333] or MetaCyc_GJSY_1311_MONOMER

6. dTDPglucose 4,6-hydro-lyase, EC 4.2.1.46
   H2O + dTDP-4-dehydro-6-deoxy-alpha-D-glucose ⇌ dTDP-alpha-D-glucose  (intracellular)
   Genes: rfbB [TTX_1335] or MetaCyc_GJSY_1313_MONOMER

7. dTTP:alpha-D-glucose-1-phosphate thymidylyltransferase, EC 2.7.7.24, 2.7.7.33
   H(+) + diphosphate(3-) + dTDP-alpha-D-glucose ⇌ H(+) + dTTP(3-) + alpha-D-glucose 1-phosphate(2-)  (intracellular)
   Genes: TTX_RS02950 [TTX_0611] or TTX_RS06390 [TTX_1336] or MetaCyc_GJSY_1314_MONOMER